BiGGr 562_33462: genome-scale metabolic model of Escherichia coli (genome 562.33462)
A strain model in the BiGGr repository.

The model has 2734 reactions, 1941 metabolites and 1517 genes. Metabolites by compartment: cytosol 1132, periplasm 467, extracellular space 342.
The model file names no subsystems; reactions are grouped by the subsystem or pathway that their identifiers have in BiGG, VMH, KEGG or MetaCyc, so a group may be only a fragment of its pathway.

Subsystems (reactions, genes):
- Reactions with no subsystem: 581, 256
- Exchange and demand reactions: 337, 0
- Transport, Inner Membrane: 301, 277
- Transport, Outer Membrane Porin: 268, 9
- Alternate Carbon Metabolism: 208, 210
- Cofactor and Prosthetic Group Biosynthesis: 145, 132
- Transport: 132, 106
- Nucleotide Salvage Pathway: 128, 84
- Inorganic Ion Transport and Metabolism: 68, 67
- Cell Envelope Biosynthesis: 54, 35
- Oxidative Phosphorylation: 49, 94
- Glycerophospholipid metabolism: 39, 11
- Transport, Outer Membrane: 39, 21
- Arginine and proline metabolism: 38, 39
- Membrane Lipid Metabolism: 29, 10
- Purine and Pyrimidine Biosynthesis: 26, 21
- Tyrosine, Tryptophan, and Phenylalanine Metabolism: 24, 24
- Lipopolysaccharide Biosynthesis / Recycling: 22, 23
- Threonine and Lysine Metabolism: 19, 25
- Glycolysis / Gluconeogenesis: 18, 32
- Glycine and Serine Metabolism: 18, 20
- Valine, leucine, and isoleucine metabolism: 16, 16
- Nitrogen metabolism: 14, 12
- Methionine Metabolism: 14, 10
- Citric Acid Cycle: 12, 21
- Cysteine Metabolism: 12, 20
- Pentose phosphate pathway: 12, 14
- Nucleotide Metabolism: 9, 9
- Pyruvate metabolism: 9, 34
- Methylglyoxal Metabolism: 9, 10
- Alanine and Aspartate Metabolism: 8, 12
- Histidine metabolism: 8, 9
- Metabolite Repair: 8, 2
- Anaplerotic Reactions: 7, 10
- Folate Metabolism: 7, 8
- Cofactor and Prosthetic Group Metabolism: 5, 7
- Glyoxylate Metabolism: 5, 4
- Murein Recycling: 5, 5
- Glutamate metabolism: 4, 6
- Purine metabolism: 3, 2
- Amino Acid Metabolism: 2, 2
- Carbohydrates and related molecules: 2, 3
- Alternate Carbon: 2, 1
- Inorganic polyphosphates metabolism: 1, 3
- Vitamins & Cofactor Biosynthesis: 1, 1
- Nicotinate and nicotinamide metabolism: 1, 2
- Cell Wall/Membrane/Envelope Metabolism: 1, 1
- Folate biosynthesis: 1, 1
- Nucleotides and nucleic acids: 1, 0
- Carbohydrate Metabolism: 1, 1
- Pyrimidine metabolism: 1, 2
- Glycine, serine and threonine metabolism: 1, 1
- Alternate Carbon and Nitrogen source, Amines and Polyamines Metabolism: 1, 1
- Galactose metabolism: 1, 1
- Amino acids and related molecules: 1, 1
- ROS Detoxification: 1, 2
- Other Amino Acid Metabolism: 1, 1
- Biomass and maintenance functions: 1, 0
- Benzoate degradation: 1, 1
- Glutathione metabolism: 1, 1
- Vitamin B6 metabolism: 1, 1

Biomass reaction Biomass reaction: 0.000223 (6R)-10-formyltetrahydrofolate(2-) [cytosol] + 2.6e-05 di-mu-sulfido-diiron(2+) [cytosol] + 0.000223 3-(all-trans-octaprenyl)benzene-1,2-diol [cytosol] + 0.00026 tetra-mu3-sulfido-tetrairon(2+) [cytosol] + 0.513689 L-alanine [cytosol] + 0.000223 (S)-S-adenosyl-L-methionine [cytosol] + 0.295792 L-argininium(1+) [cytosol] + 0.241055 L-asparagine [cytosol] + 0.241055 L-aspartate(1-) [cytosol] + 75.5522 ATP(4-) [cytosol] + 2e-06 biotinate [cytosol] + 0.005205 calcium(2+) [cytosol] + 0.005205 chloride [cytosol] + 0.000576 coenzyme A(4-) [cytosol] + 2.5e-05 cobalt(2+) [cytosol] + 0.133508 CTP(4-) [cytosol] + 0.000709 copper(2+) [cytosol] + 0.09158 L-cysteine zwitterion [cytosol] + 0.026166 dATP(4-) [cytosol] + 0.027017 dCTP(4-) [cytosol] + 0.027017 dGTP(4-) [cytosol] + 0.026166 dTTP(4-) [cytosol] + 0.000223 Flavin adenine dinucleotide oxidized [cytosol] + 0.006715 iron(2+) [cytosol] + 0.007808 iron(3+) [cytosol] + 0.26316 L-glutamine [cytosol] + 0.26316 L-glutamate(1-) [cytosol] + 0.612638 glycine [cytosol] + 0.215096 GTP(4-) [cytosol] + 70.0288 water [cytosol] + 0.094738 L-histidine zwitterion [cytosol] + 0.290529 L-isoleucine zwitterion [cytosol] + 0.195193 potassium(1+) [cytosol] + 0.019456 (KDO)2-lipid IVA(6-) [extracellular space] + 0.450531 L-leucine zwitterion [cytosol] + 0.343161 L-lysinium(1+) [cytosol] + 0.153686 L-methionine [cytosol] + 0.008675 magnesium(2+) [cytosol] + 0.000223 (6R)-5,10-methylenetetrahydrofolate(2-) [cytosol] + 0.000691 manganese(2+) [cytosol] + 7e-06 molybdate [cytosol] + 0.013894 Two disacharide linked murein units, pentapeptide crosslinked tetrapeptide (A2pm->D-ala) (middle of chain) [periplasm] + 0.001831 NAD(1-) [cytosol] + 0.000447 NADP(3-) [cytosol] + 0.013013 ammonium [cytosol] + 0.000323 nickel(2+) [cytosol] + 0.063814 1,2-dihexadecanoyl-sn-glycero-3-phosphoethanolamine zwitterion [periplasm] + 0.075214 Phosphatidylethanolamine (dihexadec-9enoyl, n-C16:1) [periplasm] + 0.185265 L-phenylalanine zwitterion [cytosol] + 0.000223 ferroheme b(2-) [cytosol] + 0.221055 L-proline [cytosol] + 0.000223 pyridoxal 5'-phosphate(2-) [cytosol] + 0.000223 riboflavin [cytosol] + 0.215792 L-serine [cytosol] + 0.000223 siroheme(8-) [cytosol] + 0.004338 sulfate [cytosol] + 9.8e-05 succinyl-CoA(5-) [cytosol] + 0.000223 (6S)-5,6,7,8-tetrahydrofolate(2-) [cytosol] + 0.000223 thiamine(1+) diphosphate(3-) [cytosol] + 0.253687 L-threonine zwitterion [cytosol] + 0.056843 L-tryptophan zwitterion [cytosol] + 0.137896 L-tyrosine [cytosol] + 5.5e-05 ditrans,polycis-undecaprenyl diphosphate(3-) [cytosol] + 0.144104 UTP(4-) [cytosol] + 0.423162 L-valine zwitterion [cytosol] + 0.000341 zinc(2+) [cytosol] => 75.3772 ADP(3-) [cytosol] + 75.3772 hydron [cytosol] + 75.3732 hydrogenphosphate [cytosol] + 0.773903 diphosphate(3-) [cytosol]

Biomass reaction Biomass reaction: 0.000223 (6R)-10-formyltetrahydrofolate(2-) [cytosol] + 0.000223 2-demethylmenaquinol-8 [cytosol] + 2.5e-05 di-mu-sulfido-diiron(2+) [cytosol] + 0.000248 tetra-mu3-sulfido-tetrairon(2+) [cytosol] + 0.000223 5-Methyltetrahydrofolate [cytosol] + 0.000279 acetyl-CoA(4-) [cytosol] + 0.000223 cobamamide [cytosol] + 0.499149 L-alanine [cytosol] + 0.000223 (S)-S-adenosyl-L-methionine [cytosol] + 0.28742 L-argininium(1+) [cytosol] + 0.234232 L-asparagine [cytosol] + 0.234232 L-aspartate(1-) [cytosol] + 75.5522 ATP(4-) [cytosol] + 2e-06 biotinate [cytosol] + 0.004952 calcium(2+) [cytosol] + 0.000223 chorismate(2-) [cytosol] + 0.004952 chloride [cytosol] + 0.002944 Cardiolipin (tetrahexadecanoyl, n-C16:0) [periplasm] + 0.00229 Cardiolipin (tetrahexadec-9-enoyl, n-C16:1) [periplasm] + 0.00118 Cardiolipin (tetraoctadec-11-enoyl, n-C18:1) [periplasm] + 0.000168 coenzyme A(4-) [cytosol] + 2.4e-05 cobalt(2+) [cytosol] + 0.008151 Core oligosaccharide lipid A [extracellular space] + 0.129799 CTP(4-) [cytosol] + 0.000674 copper(2+) [cytosol] + 0.088988 L-cysteine zwitterion [cytosol] + 0.024805 dATP(4-) [cytosol] + 0.025612 dCTP(4-) [cytosol] + 0.025612 dGTP(4-) [cytosol] + 0.024805 dTTP(4-) [cytosol] + 0.000223 enterobactin [cytosol] + 0.000223 Flavin adenine dinucleotide oxidized [cytosol] + 0.006388 iron(2+) [cytosol] + 0.007428 iron(3+) [cytosol] + 0.255712 L-glutamine [cytosol] + 0.255712 L-glutamate(1-) [cytosol] + 0.595297 glycine [cytosol] + 0.154187 Glycogen [cytosol] + 0.000223 glutathionate(1-) [cytosol] + 0.209121 GTP(4-) [cytosol] + 70.0288 water [cytosol] + 0.000223 ferroheme o(2-) [cytosol] + 0.092056 L-histidine zwitterion [cytosol] + 0.282306 L-isoleucine zwitterion [cytosol] + 0.18569 potassium(1+) [cytosol] + 0.437778 L-leucine zwitterion [cytosol] + 3e-06 Lipoate (protein bound) [cytosol] + 0.333448 L-lysinium(1+) [cytosol] + 3.1e-05 malonyl-CoA(5-) [cytosol] + 0.149336 L-methionine [cytosol] + 0.008253 magnesium(2+) [cytosol] + 0.000223 (6R)-5,10-methylenetetrahydrofolate(2-) [cytosol] + 0.000658 manganese(2+) [cytosol] + 7e-06 molybdate [cytosol] + 7e-06 Molybdopterin cytosine dinucleotide [cytosol] + 7e-06 Molybdopterin guanine dinucleotide [cytosol] + 0.000223 menaquinol-8 [cytosol] + 0.001345 Two linked disacharide tripeptide murein units (uncrosslinked, middle of chain) [periplasm] + 0.000605 Two disacharide linked murein units, tripeptide crosslinked tetrapeptide (A2pm->D-ala) (middle of chain) [periplasm] + 0.005381 Two linked disacharide tetrapeptide murein units (uncrosslinked, middle of chain) [periplasm] + 0.005448 Two disacharide linked murein units, tetrapeptide corsslinked tetrapeptide (A2pm->D-ala) (middle of chain) [periplasm] + 0.000673 Three disacharide linked murein units (tetrapeptide crosslinked tetrapeptide (A2pm->D-ala) & tetrapeptide corsslinked tetrapeptide (A2pm->D-ala)) (middle of chain) [periplasm] + 0.001787 NAD(1-) [cytosol] + 4.5e-05 NADH(2-) [cytosol] + 0.000112 NADP(3-) [cytosol] + 0.000335 NADPH(4-) [cytosol] + 0.012379 ammonium [cytosol] + 0.000307 nickel(2+) [cytosol] + 0.044164 1,2-dihexadecanoyl-sn-glycero-3-phosphoethanolamine zwitterion [periplasm] + 0.03435 Phosphatidylethanolamine (dihexadec-9enoyl, n-C16:1) [periplasm] + 0.017704 Phosphatidylethanolamine (dioctadec-11-enoyl, n-C18:1) [periplasm] + 0.010599 Phosphatidylglycerol (dihexadecanoyl, n-C16:0) [periplasm] + 0.008244 Phosphatidylglycerol (dihexadec-9-enoyl, n-C16:1) [periplasm] + 0.004249 Phosphatidylglycerol (dioctadec-11-enoyl, n-C18:1) [periplasm] + 0.180021 L-phenylalanine zwitterion [cytosol] + 0.000223 ferroheme b(2-) [cytosol] + 0.214798 L-proline [cytosol] + 0.03327 1,4-butanediammonium [cytosol] + 0.000223 pyridoxal 5'-phosphate(2-) [cytosol] + 0.000223 ubiquinol-8 [cytosol] + 0.000223 riboflavin [cytosol] + 0.209684 L-serine [cytosol] + 0.000223 siroheme(8-) [cytosol] + 0.004126 sulfate [cytosol] + 0.006744 spermidine(3+) [cytosol] + 9.8e-05 succinyl-CoA(5-) [cytosol] + 0.000223 (6S)-5,6,7,8-tetrahydrofolate(2-) [cytosol] + 0.000223 thiamine(1+) diphosphate(3-) [cytosol] + 0.246506 L-threonine zwitterion [cytosol] + 0.055234 L-tryptophan zwitterion [cytosol] + 0.133993 L-tyrosine [cytosol] + 5.5e-05 ditrans,polycis-undecaprenyl diphosphate(3-) [cytosol] + 0.140101 UTP(4-) [cytosol] + 0.411184 L-valine zwitterion [cytosol] + 0.000324 zinc(2+) [cytosol] => 75.3772 ADP(3-) [cytosol] + 75.3772 hydron [cytosol] + 75.3732 hydrogenphosphate [cytosol] + 0.749831 diphosphate(3-) [cytosol]